Path2Models BMID000000140757: Biosynthesis of ansamycins
Organism: Buchnera aphidicola subsp. Acyrthosiphon pisum (strain LL01)
1 reaction and 1 gene.
The model assigns no subsystems; reactions are grouped by the KEGG pathway of their KEGG reaction, so a group may be only a fragment of its pathway. Arrows are two-way because the pipeline did not curate directions.

1. sedoheptulose-7-phosphate:D-glyceraldehyde-3-phosphate glycolaldehydetransferase (MNXR60191_i), EC 2.2.1.-, 2.2.1.1
   sedoheptulose 7-phosphate(2-) + 1-deoxy-1-imino-D-erythrose 4-phosphate <=> 3-amino-3-deoxy-D-fructose 6-phosphate + D-ribose 5-phosphate  (intracellular)
   Genes: CWO_00445